Pathway: Teichoic acid biosynthesis - Borrelia miyamotoi LB-2001
KEGG pathway bmo00552
Organism: Borrelia miyamotoi LB-2001 (Prokaryotes > Bacteria > Spirochaetota > Borrelia)
Projected from a reference pathway through KEGG orthologs, so not all of it need apply to this organism.
Only part of this genome's gene assignments is listed here.
Class: Metabolism > Glycan biosynthesis and metabolism

Teichoic acids (TAs) are a class of cell surface glycopolymers found in the cell wall of Gram-positive bacteria. They are anionic polymers consisting of glycerol phosphate (GroP) or ribitol phosphate (RboP) repeat units linked by phosphodiester bonds. There are two types of teichoic acids: wall teichoic acid (WTA), which is attached to peptidoglycan by a disaccharide linkage unit, and lipoteichoic acid (LTA), which is attached to the plasma membrane by the Glc-DAG anchor. The repat units of both WTA and LTA may further be modified by glycosyl residues and/or D-alanine esters, generating structural variations.

## Reactions
di-trans,poly-cis-Undecaprenyl diphosphate => di-trans,poly-cis-Undecaprenyl phosphate. di-trans,poly-cis-Undecaprenyl diphosphate + H2O <=> di-trans,poly-cis-Undecaprenyl phosphate + Orthophosphate (R05627, EC 3.6.1.27). Catalysed by undecaprenyl-diphosphatase: I871_01380.
